One subsystem of iRJ1321_auto (svooss/iSO1949_N_oceanica-GEM), a genome-scale metabolic model of an organism or community that the file does not name: 19 reactions and 30 genes.

1. very-long-chain enoyl-CoA reductase, EC 1.3.1.93
   H+ + Reduced nicotinamide adenine dinucleotide phosphate + (2E)-Octadecenoyl-CoA <=> NADP+ + Stearoyl-CoA  (cytoplasm)
   Genes: Naga_100172g8

2. stearoyl-coa 9-desaturase, EC 1.14.19.1
   2 H+ + Oxygen + 2 Ferrocytochrome b5 + Stearoyl-CoA => 2 H2O + 2 Ferricytochrome b5 + (9Z)-Octadecenoyl-CoA  (cytoplasm)
   Genes: Naga_101483g1 or Naga_100115g11 or Naga_102739g1 or Naga_100027g27 or Naga_100427g6 or Naga_100545g1 or Naga_100013g52

3. stearoyl-CoA hydrolase, EC 3.1.2.2
   H2O + Stearoyl-CoA => H+ + CoA + Octadecanoic acid  (cytoplasm)
   Genes: Naga_100095g12 or Naga_100014g59 or Naga_100147g2

4. 3-oxoacyl-[acyl-carrier-protein] synthase (n-C10:0), EC 2.3.1.41
   H+ + Malonyl-[acyl-carrier protein] + Octanoyl-[acyl-carrier protein] => CO2 + Acyl-carrier protein + 3-Oxodecanoyl-[acyl-carrier protein]  (chloroplast)
   Genes: Naga_100093g2 or Naga_100001g49 or Naga_100007g48 or Naga_100028g49

5. 3-oxoacyl-[acyl-carrier-protein] synthase (n-C10:0), EC 2.3.1.41
   H+ + Malonyl-[acyl-carrier protein] + Octanoyl-[acyl-carrier protein] => CO2 + Acyl-carrier protein + 3-Oxodecanoyl-[acyl-carrier protein]  (cytoplasm)
   Genes: Naga_100093g2 or Naga_100001g49 or Naga_100007g48 or Naga_100028g49

6. long-chain fatty-acyl-CoA hydrolase, EC 3.1.2.2
   H2O + 8,11,14-Icosatrienoyl-CoA => H+ + CoA + (8Z,11Z,14Z)-Icosatrienoic acid  (cytoplasm)
   Genes: Naga_100147g2

7. acyl-CoA (8-3)-desaturase, EC 1.14.19.44
   2 H+ + Oxygen + 2 Ferrocytochrome b5 + (8Z,11Z,14Z,17Z)-Icosatetraenoyl-CoA (n-c20:4) => 2 H2O + 2 Ferricytochrome b5 + (5Z,8Z,11Z,14Z,17Z)-Icosapentaenoyl-CoA  (cytoplasm)
   Genes: Naga_100273g7

8. long-chain fatty-acyl-CoA hydrolase, EC 3.1.2.2
   H2O + (5Z,8Z,11Z,14Z,17Z)-Icosapentaenoyl-CoA => H+ + CoA + (5Z,8Z,11Z,14Z,17Z)-Icosapentaenoic acid  (cytoplasm)
   Genes: Naga_100147g2

9. long-chain-fatty-acid---coa ligase, EC 6.2.1.3
   Adenosine 5-triphosphate + CoA + (5Z,8Z,11Z,14Z,17Z)-Icosapentaenoic acid => Adenosine 5-monophosphate + Diphosphate + (5Z,8Z,11Z,14Z,17Z)-Icosapentaenoyl-CoA  (cytoplasm)
   Genes: Naga_100025g40 or Naga_100021g41 or Naga_100649g1 or Naga_100713g1 or Naga_100012g66 or Naga_103117g1 or Naga_102909g1 or Naga_102381g1 or Naga_102303g1 or Naga_101811g1 or Naga_100158g20 or Naga_101051g1 or Naga_100014g59

10. acyl-CoA 5-desaturase, EC 3.1.2.2
   H2O + arachidoyl-CoA => H+ + CoA + Arachidonic acid  (cytoplasm)
   Genes: Naga_100095g12 or Naga_100014g59 or Naga_100147g2

11. long-chain-fatty-acid---coa ligase, EC 6.2.1.3
   Adenosine 5-triphosphate + CoA + (5Z,8Z,11Z,14Z,17Z)-Icosapentaenoic acid => Diphosphate + Adenosine 5-monophosphate + (5Z,8Z,11Z,14Z,17Z)-Icosapentaenoyl-CoA  (mitochondrion)
   Genes: Naga_100025g40 or Naga_100021g41 or Naga_100649g1 or Naga_100713g1 or Naga_100012g66 or Naga_103117g1 or Naga_102909g1 or Naga_102381g1 or Naga_102303g1 or Naga_101811g1 or Naga_100158g20 or Naga_101051g1 or Naga_100014g59

12. long-chain-fatty-acid---coa ligase, EC 6.2.1.3
   Adenosine 5-triphosphate + CoA + (9Z)-Octadecenoic acid => Adenosine 5-monophosphate + Diphosphate + (9Z)-Octadecenoyl-CoA  (cytoplasm)
   Genes: Naga_100025g40 or Naga_100021g41 or Naga_100649g1 or Naga_100713g1 or Naga_100012g66 or Naga_103117g1 or Naga_102909g1 or Naga_102381g1 or Naga_102303g1 or Naga_101811g1 or Naga_100158g20 or Naga_101051g1 or Naga_100014g59

13. long-chain-fatty-acid---coa ligase, EC 6.2.1.3
   Adenosine 5-triphosphate + CoA + (9Z)-Octadecenoic acid => Diphosphate + Adenosine 5-monophosphate + (9Z)-Octadecenoyl-CoA  (mitochondrion)
   Genes: Naga_100025g40 or Naga_100021g41 or Naga_100649g1 or Naga_100713g1 or Naga_100012g66 or Naga_103117g1 or Naga_102909g1 or Naga_102381g1 or Naga_102303g1 or Naga_101811g1 or Naga_100158g20 or Naga_101051g1 or Naga_100014g59

14. long-chain-fatty-acid---coa ligase, EC 6.2.1.3
   Adenosine 5-triphosphate + CoA + Linoleate => Adenosine 5-monophosphate + Diphosphate + (9Z,12Z)-Octadecadienoyl-CoA  (cytoplasm)
   Genes: Naga_100025g40 or Naga_100021g41 or Naga_100649g1 or Naga_100713g1 or Naga_100012g66 or Naga_103117g1 or Naga_102909g1 or Naga_102381g1 or Naga_102303g1 or Naga_101811g1 or Naga_100158g20 or Naga_101051g1 or Naga_100014g59

15. delta 6 desaturase, EC 1.14.19.3
   H+ + Reduced nicotinamide adenine dinucleotide phosphate + Oxygen + (9Z,12Z)-Octadecadienoyl-CoA => 2 H2O + NADP+ + gamma-Linolenoyl-CoA  (cytoplasm)
   Genes: Naga_100061g21

16. fatty acid desaturase, EC 1.14.19.-
   2 H+ + Oxygen + 2 Ferrocytochrome b5 + (9Z,12Z)-Octadecadienoyl-CoA => 2 H2O + 2 Ferricytochrome b5 + (9Z,12Z,15Z)-Octadecatrienoyl-CoA  (cytoplasm)
   Genes: Naga_100092g4 or Naga_100545g1 or Naga_102739g1

17. delta 6 desaturase, EC 1.14.19.3
   2 H+ + Oxygen + 2 Ferrocytochrome b5 + (9Z,12Z,15Z)-Octadecatrienoyl-CoA => 2 H2O + 2 Ferricytochrome b5 + (6Z,9Z,12Z,15Z)-octadecatetraenoyl-CoA  (cytoplasm)
   Genes: Naga_100061g21

18. long-chain-fatty-acid---coa ligase, EC 6.2.1.3
   Adenosine 5-triphosphate + CoA + Linoleate => Diphosphate + Adenosine 5-monophosphate + (9Z,12Z)-Octadecadienoyl-CoA  (chloroplast)
   Genes: Naga_100025g40 or Naga_100021g41 or Naga_100649g1 or Naga_100713g1 or Naga_100012g66 or Naga_103117g1 or Naga_102909g1 or Naga_102381g1 or Naga_102303g1 or Naga_101811g1 or Naga_100158g20 or Naga_101051g1 or Naga_100014g59

19. long-chain-fatty-acid---coa ligase, EC 6.2.1.3
   Adenosine 5-triphosphate + CoA + Linoleate => Diphosphate + Adenosine 5-monophosphate + (9Z,12Z)-Octadecadienoyl-CoA  (mitochondrion)
   Genes: Naga_100025g40 or Naga_100021g41 or Naga_100649g1 or Naga_100713g1 or Naga_100012g66 or Naga_103117g1 or Naga_102909g1 or Naga_102381g1 or Naga_102303g1 or Naga_101811g1 or Naga_100158g20 or Naga_101051g1 or Naga_100014g59

Genes: Naga_100172g8, Naga_100093g2, Naga_100001g49, Naga_100007g48, Naga_100028g49, Naga_101483g1, Naga_100115g11, Naga_102739g1, Naga_100027g27, Naga_100427g6, Naga_100545g1, Naga_100013g52, Naga_100095g12, Naga_100014g59, Naga_100147g2, Naga_100061g21, Naga_100273g7, Naga_100025g40, Naga_100021g41, Naga_100649g1, Naga_100713g1, Naga_100012g66, Naga_103117g1, Naga_102909g1, Naga_102381g1, Naga_102303g1, Naga_101811g1, Naga_100158g20, Naga_101051g1, Naga_100092g4

Subsystem: Lipid metabolism: Biosynthesis of unsaturated fatty acids